One subsystem of bin_024 (David-Lee86/min-com-choc), a genome-scale metabolic model of an organism or community that the file does not name: 3 reactions.

1. L-Serine hydro-lyase (deaminating)
   L-serine → 2-aminoprop-2-enoate + H2O  (cytosol)

2. RXN-15124
   2-aminoprop-2-enoate → 2-iminopropanoate  (cytosol)

3. RXN-15127
   2-iminopropanoate + H2O → pyruvate + ammonium  (cytosol)

Subsystem: L-serine degradation